523796.83 (emmamglass/PATHGENN): Exchange and demand reactions
Organism: Staphylococcus aureus subsp. aureus ST398
43 reactions.

Boundary reactions, extracellular, both ways: Na+; L-Arginine; L-Valine; Cl-; Riboflavin; HYXN; L-Lysine; Mg; L-Leucine; L-Cysteine; Pyridoxol; L-Tyrosine; L-Isoleucine; Folate; L-Methionine; Nicotinamide; Co2+; Phosphate; L-Proline; L-Tryptophan; L-Glutamate; Ca2+; BIOT; Fe2+; L-Histidine; K+; Cytosine; Mn2+; PAN; L-Alanine; L-Asparagine; L-Aspartate; L-Glutamine; Glycine; L-Phenylalanine; L-Serine; L-Threonine; D-Glucose.
Boundary reactions, cytosol, both ways: Nitrate; H2S2O3; Sulfite; Allophanate.
Boundary reactions, cytosol, leaves the system: Biomass.